Cardiolipin Biosynthesis CL(18:2(9Z,12Z)/20:3(11Z,14Z,17Z)/18:0/14:0) (SMP0218157)

Organism: Homo sapiens
Category: Metabolite Pathway / Metabolic

Summary:
Cardiolipin (CL) is an important component of the inner mitochondrial membrane where it constitutes about 20% of the total lipid composition. It is essential for the optimal function of numerous enzymes that are involved in mitochondrial energy metabolism (Wikipedia). Cardiolipin biosynthesis occurs mainly in the mitochondria, but there also exists an alternative synthesis route for CDP-diacylglycerol that takes place in the endoplasmic reticulum. This second route may supplement this pathway. All membrane-localized enzymes are coloured dark green in the image. First, dihydroxyacetone phosphate (or glycerone phosphate) from glycolysis is used by the cytosolic enzyme glycerol-3-phosphate dehydrogenase [NAD(+)] to synthesize sn-glycerol 3-phosphate. Second, the mitochondrial outer membrane enzyme glycerol-3-phosphate acyltransferase esterifies an acyl-group to the sn-1 position of sn-glycerol 3-phosphate to form 1-acyl-sn-glycerol 3-phosphate (lysophosphatidic acid or LPA). Third, the enzyme 1-acyl-sn-glycerol-3-phosphate acyltransferase converts LPA into phosphatidic acid (PA or 1,2-diacyl-sn-glycerol 3-phosphate) by esterifying an acyl-group to the sn-2 position of the glycerol backbone. PA is then transferred to the inner mitochondrial membrane to continue cardiolipin synthesis. Fourth, magnesium-dependent phosphatidate cytidylyltransferase catalyzes the conversion of PA into CDP-diacylglycerol. Fifth, CDP-diacylglycerol--glycerol-3-phosphate 3-phosphatidyltransferase synthesizes phosphatidylglycerophosphate (PGP). Sixth, phosphatidylglycerophosphatase and protein-tyrosine phosphatase dephosphorylates PGP to form phosphatidylglycerol (PG). Last, cardiolipin synthase catalyzes the synthesis of cardiolipin by transferring a phosphatidyl group from a second CDP-diacylglycerol to PG. It requires a divalent metal cation cofactor.

References:
PMID 16678169, PMID 21173190, PMID 22409430, PMID 18238778, PMID 16460752, PMID 24549054, PMID 7772607, PMID 14702039, PMID 17974005